One subsystem of Path2Models BMID000000141981, a genome-scale metabolic model of Bifidobacterium adolescentis (strain ATCC 15703 / DSM 20083 / NCTC 11814 / E194a): 16 reactions and 21 genes.
The model assigns no subsystems; reactions are grouped by the KEGG pathway of their KEGG reaction, so a group may be only a fragment of its pathway. Arrows are two-way because the pipeline did not curate directions.

1. UDP-N-acetylmuramoyl-L-alanyl-D-glutamyl-meso-2,6-diaminoheptanedioate:D-alanyl-D-alanine ligase(ADP-forming), EC 6.3.2.10, 6.3.2.15
   H(+) + UDP-N-acetylmuramoyl-L-alanyl-D-glutamyl-6-carboxy-L-lysyl-D-alanyl-D-alanine + ADP + phosphate ⇌ UDP-N-acetylmuramoyl-L-alanyl-D-gamma-glutamyl-meso-2,6-diaminoheptanedioate(4-) + ATP + D-alanyl-D-alanine  (intracellular)
   Genes: BAD_RS05860 or MetaCyc_GHPT_1152_MONOMER

2. D-alanine:D-alanine ligase (ADP-forming), EC 6.3.2.4
   H(+) + D-alanyl-D-alanine + ADP + phosphate ⇌ 2 D-alanine zwitterion + ATP  (intracellular)
   Genes: BAD_RS00985 or MetaCyc_GHPT_194_MONOMER

3. UDP-N-acetylmuramoyl-L-alanyl-D-glutamyl-L-lysine:alanyl-D-alanine ligase (ADP-forming), EC 6.3.2.10
   H(+) + ADP + UDP-N-acetyl-alpha-D-muramoyl-L-alanyl-gamma-D-glutamyl-L-lysyl-D-alanyl-D-alanine + phosphate ⇌ ATP + D-alanyl-D-alanine + UDP-N-acetylmuramoyl-L-alanyl-D-gamma-glutamyl-L-lysine(3-)  (intracellular)
   Genes: BAD_RS05860

4. UDP-N-acetylmuramoyl-L-alanyl-D-glutamate:L-lysine gamma-ligase (ADP-forming), EC 6.3.2.7
   H(+) + ADP + UDP-N-acetylmuramoyl-L-alanyl-D-gamma-glutamyl-L-lysine(3-) + phosphate ⇌ ATP + L-lysinium(1+) + UDP-N-acetylmuramoyl-L-alanyl-D-glutamate(4-)  (intracellular)
   Genes: MetaCyc_GHPT_1132_MONOMER

5. UDP-N-acetylmuramoyl-L-alanyl-D-glutamate:(L)-meso-2,6-diaminoheptanedioate gamma-ligase (ADP-forming), EC 6.3.2.13
   H(+) + UDP-N-acetylmuramoyl-L-alanyl-D-gamma-glutamyl-meso-2,6-diaminoheptanedioate(4-) + ADP + phosphate ⇌ ATP + meso-2,6-diaminopimelic acid dizwitterion + UDP-N-acetylmuramoyl-L-alanyl-D-glutamate(4-)  (intracellular)
   Genes: BAD_RS05765 or MetaCyc_GHPT_1132_MONOMER

6. UDP-N-acetylmuramoyl-L-alanine:D-glutamate ligase(ADP-forming), EC 6.3.2.9
   H(+) + ADP + phosphate + UDP-N-acetylmuramoyl-L-alanyl-D-glutamate(4-) ⇌ UDP-N-acetylmuramoyl-L-alaninate(3-) + ATP + D-glutamate  (intracellular)
   Genes: murD or MetaCyc_GHPT_1150_MONOMER

7. UDP-N-acetylmuramate:L-alanine ligase (ADP-forming), EC 6.3.2.8
   H(+) + UDP-N-acetylmuramoyl-L-alaninate(3-) + ADP + phosphate ⇌ ATP + L-alanine zwitterion + UDP-N-acetyl-alpha-D-muramate  (intracellular)
   Genes: murC or MetaCyc_GHPT_1147_MONOMER

8. UDP-N-acetylmuramate:NADP+ oxidoreductase, EC 1.1.1.158
   H(+) + NADH(2-) + UDP-N-acetyl-3-O-(1-carboxylatovinyl)-alpha-D-glucosamine ⇌ UDP-N-acetyl-alpha-D-muramate + NAD(+)  (intracellular)
   Genes: BAD_RS01580

9. UDP-N-acetylmuramate:NADP+ oxidoreductase, EC 1.1.1.158
   H(+) + UDP-N-acetyl-3-O-(1-carboxylatovinyl)-alpha-D-glucosamine + NADPH ⇌ NADP(+) + UDP-N-acetyl-alpha-D-muramate  (intracellular)
   Genes: BAD_RS01580 or MetaCyc_GHPT_309_MONOMER

10. undecaprenyl-diphosphate phosphohydrolase, EC 3.6.1.27
   H2O + Undecaprenyl diphosphate ⇌ H(+) + ditrans,octacis-undecaprenyl phosphate + phosphate  (intracellular)
   Genes: BAD_RS04420 or MetaCyc_GHPT_868_MONOMER

11. UDPMurAc(oyl-L-Ala-D-gamma-Glu-L-Lys-D-Ala-D-Ala):undecaprenyl-phosphate phospho-N-acetylmuramoyl-pentapeptide-transferase, EC 2.7.8.13
   undecaprenyldiphosphonato-N-acetylmuramoyl-L-alanyl-D-gamma-glutamyl-L-lysyl-D-alanyl-D-alanine + UMP(2-) ⇌ UDP-N-acetyl-alpha-D-muramoyl-L-alanyl-gamma-D-glutamyl-L-lysyl-D-alanyl-D-alanine + ditrans,octacis-undecaprenyl phosphate  (intracellular)
   Genes: mraY

12. UDP-N-acetylmuramoyl-L-alanyl-gamma-D-glutamyl-meso-2,6-diaminopimeloyl-D-alanyl-D-alanine:undecaprenyl-phosphate phospho-N-acetylmuramoyl-pentapeptide-transferase, EC 2.7.8.13
   UDP-N-acetylmuramoyl-L-alanyl-D-glutamyl-6-carboxy-L-lysyl-D-alanyl-D-alanine + ditrans,octacis-undecaprenyl phosphate ⇌ N-acetylmuramoyl-L-alanyl-D-glutamyl-meso-2,6-diaminopimelyl-D-alanyl-D-alanine-diphosphoundecaprenol + UMP(2-)  (intracellular)
   Genes: mraY or MetaCyc_GHPT_1151_MONOMER

13. UDP-N-acetyl-D-glucosamine:undecaprenyl-diphospho-N-acetylmuramoyl-L-alanyl-gamma-D-glutamyl-meso-2,6-diaminopimeloyl-D-alanyl-D-alanine 4-beta-N-acetylglucosaminlytransferase, EC 2.4.1.227
   H(+) + N-acetylmuramoyl-L-alanyl-D-glutamyl-meso-2,6-diaminopimelyl-D-alanyl-D-alanine-diphosphoundecaprenyl-N-acetylglucosamine + UDP ⇌ N-acetylmuramoyl-L-alanyl-D-glutamyl-meso-2,6-diaminopimelyl-D-alanyl-D-alanine-diphosphoundecaprenol + UDP-N-acetyl-alpha-D-glucosamine(2-)  (intracellular)
   Genes: BAD_RS05840 or MetaCyc_GHPT_1148_MONOMER

14. Phosphoenolpyruvate:UDP-N-acetyl-D-glucosamine 1-carboxyvinyl-transferase, EC 2.5.1.7
   UDP-N-acetyl-alpha-D-glucosamine(2-) + phosphoenolpyruvate ⇌ UDP-N-acetyl-3-O-(1-carboxylatovinyl)-alpha-D-glucosamine + phosphate  (intracellular)
   Genes: murA or MetaCyc_GHPT_191_MONOMER

15. UDP-N-acetyl-D-glucosamine:N-acetyl-alpha-D-muramyl(oyl-L-Ala-gamma-D-Glu-L-Lys-D-Ala-D-Ala)-diphosphoundecaprenol 4-beta-N-acetylglucosaminlytransferase, EC 2.4.1.227
   H(+) + undecaprenyldiphosphonato-N-acetyl-(N-acetylglucosaminyl)muramoyl-L-alanyl-gamma-D-glutamyl-L-lysyl-D-alanyl-D-alanine + UDP ⇌ undecaprenyldiphosphonato-N-acetylmuramoyl-L-alanyl-D-gamma-glutamyl-L-lysyl-D-alanyl-D-alanine + UDP-N-acetyl-alpha-D-glucosamine(2-)  (intracellular)
   Genes: BAD_RS05840 or MetaCyc_GHPT_1148_MONOMER

16. [poly-N-acetyl-D-glucosaminyl-(1->4)-(N-acetyl-D-muramoylpentapeptide)]-diphosphoundecaprenol:[N-acetyl-D-glucosaminyl-(1->4)-N-acetyl-D-muramoylpentapeptide]-diphosphoundecaprenol polysaccharidetransferase, EC 2.4.1.129
   [GlcNAc-(1->4)-Mur2Ac(oyl-L-Ala-g-D-Glu-A2pm-D-Ala-D-Ala)]n-diphosphoundecaprenol + Undecaprenyl diphosphate ⇌ [GlcNAc-(1->4)-Mur2Ac(oyl-L-Ala-g-D-Glu-A2pm-D-Ala-D-Ala)]n-diphosphoundecaprenol + N-acetylmuramoyl-L-alanyl-D-glutamyl-meso-2,6-diaminopimelyl-D-alanyl-D-alanine-diphosphoundecaprenyl-N-acetylglucosamine  (intracellular)
   Genes: BAD_RS00210

Genes: BAD_RS05860, MetaCyc_GHPT_1152_MONOMER, BAD_RS05765, MetaCyc_GHPT_1132_MONOMER, murC, MetaCyc_GHPT_1147_MONOMER, murD, MetaCyc_GHPT_1150_MONOMER, BAD_RS00985, MetaCyc_GHPT_194_MONOMER, murA, MetaCyc_GHPT_191_MONOMER, BAD_RS01580, MetaCyc_GHPT_309_MONOMER, BAD_RS04420, MetaCyc_GHPT_868_MONOMER, BAD_RS05840, MetaCyc_GHPT_1148_MONOMER, mraY, MetaCyc_GHPT_1151_MONOMER, BAD_RS00210

Subsystem: Peptidoglycan biosynthesis